De Novo Triacylglycerol Biosynthesis TG(18:3(6Z,9Z,12Z)/18:1(9Z)/20:5(5Z,8Z,11Z,14Z,17Z)) (SMP0024542, PW025417)

Organism: Homo sapiens
Category: Metabolic

Description:
A triglyceride (TG, triacylglycerol, TAG, or triacylglyceride) is an ester derived from glycerol and three fatty acids. Triglycerides are the main constituents of body fat in humans and other animals, as well as vegetable fat. They are also present in the blood to enable the bidirectional transference of adipose fat and blood glucose from the liver, and are a major component of human skin oils. (Wikipedia) De novo biosynthesis of triglycerides is also known as the phosphatidic acid pathway, and it is mainly associated with the liver and adipose tissue. All membrane-localized enzymes are coloured dark green in the image. First, dihydroxyacetone phosphate (or glycerone phosphate) from glycolysis is used by the cytosolic enzyme glycerol-3-phosphate dehydrogenase [NAD(+)] to synthesize sn-glycerol 3-phosphate. Second, the mitochondrial outer membrane enzyme glycerol-3-phosphate acyltransferase esterifies an acyl-group to the sn-1 position of sn-glycerol 3-phosphate to form 1-acyl-sn-glycerol 3-phosphate (lysophosphatidic acid or LPA). The next three steps are localized to the endoplasmic reticulum membrane. The enzyme 1-acyl-sn-glycerol-3-phosphate acyltransferase converts LPA into phosphatidic acid (1,2-diacyl-sn-glycerol 3-phosphate) by esterifying an acyl-group to the sn-2 position of the glycerol backbone. Next, magnesium-dependent phosphatidate phosphatase catalyzes the conversion of phosphatidic acid into diacylglycerol. Last, the enzyme diacylglycerol O-acyltransferase synthesizes triacylglycerol from diacylglycerol and a fatty acyl-CoA.

Reactions:
1. NADH + Dihydroxyacetone phosphate + Hydrogen Ion => NAD + Glycerol 3-phosphate; catalysed by Glycerol-3-phosphate dehydrogenase [NAD(+)], cytoplasmic (GPD1)
2. gamma-Linolenoyl-CoA + Glycerol 3-phosphate => Coenzyme A + LPA(18:3(6Z,9Z,12Z)/0:0); catalysed by Glycerol-3-phosphate acyltransferase 1, mitochondrial (GPAM)
3. Oleoyl-CoA + LPA(18:3(6Z,9Z,12Z)/0:0) => Coenzyme A + PA(18:3(6Z,9Z,12Z)/18:1(9Z)); catalysed by 1-acyl-sn-glycerol-3-phosphate acyltransferase alpha (AGPAT1)
4. PA(18:3(6Z,9Z,12Z)/18:1(9Z)) + Water => Phosphate + DG(18:3(6Z,9Z,12Z)/18:1(9Z)/0:0); catalysed by Phosphatidate phosphatase LPIN1 (LPIN1)
5. Eicosapentaenoyl-CoA + DG(18:3(6Z,9Z,12Z)/18:1(9Z)/0:0) => TG(18:3(6Z,9Z,12Z)/18:1(9Z)/20:5(5Z,8Z,11Z,14Z,17Z)) + Coenzyme A; catalysed by Diacylglycerol O-acyltransferase 1 (DGAT1)

Linked pathways:
Glycolysis via Dihydroxyacetone phosphate

Proteins:
Glycerol-3-phosphate acyltransferase 1, mitochondrial (GPAM, Q9HCL2); Glycerol-3-phosphate dehydrogenase [NAD(+)], cytoplasmic (GPD1, P21695); 1-acyl-sn-glycerol-3-phosphate acyltransferase alpha (AGPAT1, Q99943); Diacylglycerol O-acyltransferase 1 (DGAT1, O75907); Phosphatidate phosphatase LPIN1 (LPIN1, Q14693)

Metabolites:
Coenzyme A; DG(18:3(6Z,9Z,12Z)/18:1(9Z)/0:0); Dihydroxyacetone phosphate; Eicosapentaenoyl-CoA; Glycerol 3-phosphate; Hydrogen Ion; LPA(18:3(6Z,9Z,12Z)/0:0); NAD; NADH; Oleoyl-CoA; PA(18:3(6Z,9Z,12Z)/18:1(9Z)); Phosphate; TG(18:3(6Z,9Z,12Z)/18:1(9Z)/20:5(5Z,8Z,11Z,14Z,17Z)); Water; gamma-Linolenoyl-CoA

References:
PMID 18238778, PMID 21873652, PMID 16214399, PMID 8944226, PMID 24549054, PMID 7772607, PMID 14702039, PMID 17974005